Pathway: Nitrogen metabolism - Francisella tularensis subsp. tularensis TI0902
KEGG pathway ftt00910
Organism: Francisella tularensis subsp. tularensis TI0902 (Prokaryotes > Bacteria > other Gammaproteobacteria > Francisella)
The steps and any description are KEGG's general ones. This genome's genes are matched to them by orthology.
Class: Metabolism > Energy metabolism

The biological process of the nitrogen cycle is a complex interplay among different microorganisms catalyzing different reactions, where nitrogen is found in various oxidation states ranging from +5 in nitrate to -3 in ammonia. The core nitrogen cycle involves four reduction pathways and two oxidation pathways. Nitrogen fixation is the process of reducing atmospheric molecular nitrogen to ammonia, a biologically useful reduced form incorporated into amino acids and other vital compounds. The ability of fixing atmospheric nitrogen by the nitrogenase enzyme complex is present in restricted prokaryotes (diazotrophs). The other reduction pathways are assimilatory nitrate reduction and dissimilatory nitrate reduction both for conversion to ammonia, and denitrification. Denitrification is a respiration in which nitrate or nitrite is reduced as a terminal electron acceptor under low oxygen or anoxic conditions, producing gaseous nitrogen compounds (N2, NO and N2O) to the atmosphere. The two oxidation pathways are nitrification and anaerobic ammonium oxidation (anammox). Nitrification is the oxidation of ammonia (NH3) with oxygen into nitrite followed by the oxidation of nitrite into nitrate. The first step is performed by ammonia-oxidizing microorganisms (e.g., Nitrosomonas and Nitrosococcus) and the second step by nitrite-oxidizing microorganisms (e.g., Nitrobacter). Anammox is a biochemical process of oxidizing ammonium (NH4+) into dinitrogen gas (N2) using nitrite as an electron acceptor. It occurs in the anammoxosome, a membrane bound compartment inside the cytoplasm, of anammox bacteria (e.g., Planctomycetes).

## Reactions
* Ammonia => L-Glutamine. ATP + L-Glutamate + Ammonia <=> ADP + Orthophosphate + L-Glutamine (R00253, EC 6.3.1.2). Catalysed by glutamine synthetase: glnA (FTV_0185).
* L-Glutamate <=> Ammonia. L-Glutamate + NADP+ + H2O <=> 2-Oxoglutarate + Ammonia + NADPH + H+ (R00248, EC 1.4.1.4). Catalysed by glutamate dehydrogenase (NADP+): gdh (FTV_0351).
* CO2 => HCO3-. HCO3- + H+ <=> CO2 + H2O (R10092, EC 4.2.1.1). Catalysed by carbonic anhydrase: cynT (FTV_0552).
